Organism: Campylobacter jejuni subsp. jejuni ICDCCJ07004
Category: Metabolite Pathway / Metabolic
Propagated by homology from SMP0002054

Summary
Spermidine is formed from decarboxy-SAM and putrescine by catalyzing spermidine synthase (also knowns as polyamine aminopropyltransferase). The source of putrescine is transported from outside of cell by putrescine/spermidine ABC transporter. Decarboxy-SAM comes from S-Adenosylmethionine with catalyzation of adenosylmethionine decarboxylase and cofactors: pyruvic acid and magnesium. The other product of the aminopropyltransferase reaction is S-methyl-5'-thioadenosine (MTA), which can be recycled back to L-methionine in many organisms, but not in E. coli. Inhibition of E. coli adenosylmethionine decarboxylase by spermidine appears to be the most significant regulator of polyamine biosynthesis, probably limiting it when the intracellular spermidine concentration becomes excessive. In E. coli most intracellular spermidine is bound to nucleic acids and phospholipids. (EcoCyc)

Pathway: Spermidine Biosynthesis I (SMP0471547)